AGORA2 Yersinia pseudotuberculosis PB1: Xenobiotics metabolism
Organism: Yersinia pseudotuberculosis PB1
32 reactions and 31 genes.

1. alcophosphamide:NAD+ oxidoreductase
   Aldophosphamide + proton + Nicotinamide adenine dinucleotide - reduced ⇌ Alcophosphamide + Nicotinamide adenine dinucleotide  (cytosol)
   Genes: EL213_RS01195 [WP_011193221.1] or BZ16_RS07915 or EL213_RS07395 [WP_024063275.1]

2. N(alpha)-Benzyloxycarbonyl-L-leucine urethanehydrolase
   N(alpha)-Benzyloxycarbonyl-L-leucine + Water + proton ⇌ Hydroxymethylbenzene|Phenylcarbinol|Phenylmethanol|Benzenemethanol|alpha-Hydroxytoluene|Benzyl alcohol + Carbon dioxide + L-leucine  (cytosol)
   Genes: BZ16_RS07195 or hutG [WP_011192373.1]

3. 2-carboxybenzaldehyde dehydrogenase
   Water + Nicotinamide adenine dinucleotide + o-Formylbenzoic acid ⇌ 2 proton + Nicotinamide adenine dinucleotide - reduced + Phthalate  (cytosol)
   Genes: BZ16_RS17045 or EL213_RS06985 [WP_002209726.1] or asd [WP_002209507.1]

4. 2-chloro-2,5-dihydro-5-oxofuran-2-acetate lyase
   proton + 2,3,5-Trichloro-cis,cis-muconate ⇌ Hydrochloric Acid + 2,5-Dichloro-carboxymethylenebut-2-en-4-olide  (cytosol)
   Genes: WP_012105865.1

5. 3-Chloro-cis,cis-muconate cycloisomerisation
   3-Chloro-cis,cis-muconate + proton ⇌ Hydrochloric Acid + 4-Carboxymethylenebut-2-en-4-olide  (cytosol)
   Genes: WP_012105865.1

6. 2,5-Dichloro-cis,cis-muconate synthase
   Hydrochloric Acid + trans-2-Chlorodienelactone ⇌ 2,5-Dichloro-cis,cis-muconate + proton  (cytosol)
   Genes: WP_012105865.1

7. Dichloromethane chloride-lyase (chloride-hydrolysing)
   Dichloromethane + Water ⇌ 2 Hydrochloric Acid + formaldehyde  (cytosol)
   Genes: cyaB [WP_002210782.1] or BZ16_RS03665 or BZ16_RS19120 or BZ16_RS14815 or WP_002211468.1

8. formaldehyde:NAD+ oxidoreductase (mycothiol-formylating)
   formaldehyde + Mycothiol + Nicotinamide adenine dinucleotide ⇌ proton + Nicotinamide adenine dinucleotide - reduced + S-Formylmycothiol  (cytosol)
   Genes: BZ16_RS17045 or asd [WP_002209507.1] or EL213_RS06985 [WP_002209726.1]

9. Cyclohexylamine:oxygen oxidoreductase (deaminating)
   Cyclohexylamine + Water + O2 → Cyclohexanone + Hydrogen peroxide + Ammonium  (cytosol)
   Genes: BZ16_RS12065 or WP_002217781.1

10. cis-3-Chloro-2-propene-1-ol:NAD+ oxidoreductase
   cis-3-Chloro-2-propene-1-ol + Nicotinamide adenine dinucleotide ⇌ cis-3-Chloroallyl aldehyde + proton + Nicotinamide adenine dinucleotide - reduced  (cytosol)
   Genes: EL213_RS01195 [WP_011193221.1] or BZ16_RS07915 or EL213_RS07395 [WP_024063275.1]

11. Cephalosporin-C acetylhdrolase
   Cephalosporin C + Water ⇌ Acetate + Deacetylcephalosporin C + proton  (cytosol)
   Genes: WP_012413425.1

12. 5-deoxy-5-fluorocytidine aminohydrolase
   5-Deoxy-5-fluorocytidine + Water + proton ⇌ 5-Deoxy-5-fluorouridine + Ammonium  (cytosol)
   Genes: BZ16_RS02530 or BZ16_RS06705

13. ATP:5-fluorodeoxyuridine 5-phosphotransferase
   5-Fluorodeoxyuridine + ATP ⇌ 5-Fluorodeoxyuridine monophosphate + ADP  (cytosol)
   Genes: cysC [WP_002209388.1]

14. 5-fluoromuconolactone lyase (decyclizing)
   2-Fluoro-cis,cis-muconate + proton ⇌ 5-Fluoromuconolactone  (cytosol)
   Genes: WP_012105865.1

15. 5-fluorouridine monophosphate:diphosphate phospho-alpha-D-ribosyl-transferase
   5-Fluorouracil + proton + 5-Phospho-alpha-D-ribose 1-diphosphate ⇌ 5-Fluorouridine monophosphate + Diphosphate  (cytosol)
   Genes: BZ16_RS10575 or purF [WP_002209733.1]

16. ATP:guanidinoethyyl-methyl-phosphate phosphotransferase
   ATP + Guanidinoethyl methyl phosphate ⇌ ADP + proton + N-Phosphoguanidinoethyl methyl phosphate  (cytosol)
   Genes: BZ16_RS11580 or ppk1 [WP_002209782.1]

17. 4-Hydroxybenzoylformate carboxy-lyase
   4-Hydroxybenzoylformate + proton ⇌ 4-Hydroxybenzaldehyde (iJN746) + Carbon dioxide  (cytosol)
   Genes: BZ16_RS10160

18. Trichloroethanol:NAD+ Oxidoreductase, EC 1.1.1.1
   Chloral Hydrate + proton + Nicotinamide adenine dinucleotide - reduced → Trichloroethanol + Water + Nicotinamide adenine dinucleotide  (cytosol)
   Genes: EL213_RS07395 [WP_024063275.1] or BZ16_RS07915 or EL213_RS01195 [WP_011193221.1]

19. 4-Hydroxymethylsalicylaldehyde: NAD+ Oxidoreductase
   2-Hydroxy-4-hydroxymethyl-benzaldehyde + Water + Nicotinamide adenine dinucleotide ⇌ 4-Hydroxymethylsalicylate + 2 proton + Nicotinamide adenine dinucleotide - reduced  (cytosol)
   Genes: EL213_RS06985 [WP_002209726.1] or asd [WP_002209507.1] or BZ16_RS17045

20. 1-Hydroxy-2-naphthaldehyde: NAD+ Oxidoreductase
   1-Hydroxy-2-naphthaldehyde + Water + Nicotinamide adenine dinucleotide ⇌ 1-Hydroxy-2-naphthoate + 2 proton + Nicotinamide adenine dinucleotide - reduced  (cytosol)
   Genes: EL213_RS06985 [WP_002209726.1] or asd [WP_002209507.1] or BZ16_RS17045

21. 2-hydroxy-6-oxocyclohexane-1-carbonyl-CoA hydrolase (decyclizing)
   6-Oxo-2-hydroxycyclohexane-1-carboxyl-CoA + Water ⇌ 3-Hydroxypimelyl-CoA + proton  (cytosol)
   Genes: BZ16_RS05255 or WP_011192103.1

22. 4-hydroxy-5-phenyltetrahydro-1,3-oxazin-2-one:NAD+ oxidoreductase
   4-Hydroxy-5-phenyltetrahydro-1,3-oxazin-2-one + Nicotinamide adenine dinucleotide ⇌ 5-Phenyl-1,3-oxazinane-2,4-dione + proton + Nicotinamide adenine dinucleotide - reduced  (cytosol)
   Genes: EL213_RS07395 [WP_024063275.1] or BZ16_RS07915 or EL213_RS01195 [WP_011193221.1]

23. 3-Isopropylbut-3-enoyl-CoA thioesterase
   3-Isopropylbut-3-enoyl-CoA + Water ⇌ 3-Isopropylbut-3-enoic acid + Coenzyme A + 2 proton  (cytosol)
   Genes: WP_011192103.1 or BZ16_RS05255

24. 2-Ketocyclohexane-1-carboxyl-CoA Hydrolase
   2-Oxocyclohexane-1-carbonyl-CoA + Water ⇌ 2 proton + Pimeloyl-CoA  (cytosol)
   Genes: WP_011192103.1 or BZ16_RS05255

25. ATP:5-methyldeoxycytidine-5-phosphate phosphotransferase
   ATP + Deoxy-5-methylcytidylate ⇌ 5-Methyldeoxycytidine diphosphate + ADP  (cytosol)
   Genes: pyrH [WP_002212133.1]

26. 3-Methylsalicylaldehyde: NAD+ Oxidoreductase
   Water + 2-Hydroxy-3-methylbenzaldehyde + Nicotinamide adenine dinucleotide ⇌ 3-Methylsalicylate + 2 proton + Nicotinamide adenine dinucleotide - reduced  (cytosol)
   Genes: BZ16_RS17045 or EL213_RS06985 [WP_002209726.1] or asd [WP_002209507.1]

27. 1-Naphthaldehyde: NAD+ Oxidoreductase
   1-Naphthaldehyde + Water + Nicotinamide adenine dinucleotide ⇌ alpha-Naphthoic acid + 2 proton + Nicotinamide adenine dinucleotide - reduced  (cytosol)
   Genes: BZ16_RS17045 or asd [WP_002209507.1] or EL213_RS06985 [WP_002209726.1]

28. 2-Naphthaldehyde: NAD+ Oxidoreductase
   2-Naphthaldehyde + Water + Nicotinamide adenine dinucleotide ⇌ beta-Naphthoic acid + 2 proton + Nicotinamide adenine dinucleotide - reduced  (cytosol)
   Genes: BZ16_RS17045 or EL213_RS06985 [WP_002209726.1] or asd [WP_002209507.1]

29. 2-phenyl-1,3-propanediol monocarbamate:NAD+ oxidoreductase
   2-Phenyl-1,3-propanediol monocarbamate + Nicotinamide adenine dinucleotide ⇌ 3-Carbamoyl-2-phenylpropionaldehyde + proton + Nicotinamide adenine dinucleotide - reduced  (cytosol)
   Genes: EL213_RS07395 [WP_024063275.1] or BZ16_RS07915 or EL213_RS01195 [WP_011193221.1]

30. trans-3-Chloro-2-propene-1-ol:NAD+ oxidoreductase
   Nicotinamide adenine dinucleotide + trans-3-Chloro-2-propene-1-ol ⇌ proton + Nicotinamide adenine dinucleotide - reduced + trans-3-Chloroallyl aldehyde  (cytosol)
   Genes: EL213_RS07395 [WP_024063275.1] or EL213_RS01195 [WP_011193221.1] or BZ16_RS07915

31. 6-thioinosine 5-monophosphate:NAD+ oxidoreductase
   6-Thioinosine 5-monophosphate + Water + Nicotinamide adenine dinucleotide ⇌ 6-Thioxanthine 5-monophosphate + proton + Nicotinamide adenine dinucleotide - reduced  (cytosol)
   Genes: guaB [WP_002227862.1]

32. ATP:viomycin O-phosphotransferase
   ATP + Viomycin ⇌ ADP + proton + O-Phosphoviomycin  (cytosol)
   Genes: BZ16_RS20140 or EL213_RS18895 [WP_002209089.1]

Genes: EL213_RS01195, BZ16_RS07915, EL213_RS07395, BZ16_RS07195, hutG, BZ16_RS17045, EL213_RS06985, asd, WP_012105865.1, BZ16_RS12065, WP_002217781.1, WP_012413425.1, cyaB, BZ16_RS03665, BZ16_RS19120, BZ16_RS14815, WP_002211468.1, BZ16_RS02530, BZ16_RS06705, cysC, BZ16_RS10575, purF, BZ16_RS11580, ppk1, BZ16_RS10160, BZ16_RS05255, WP_011192103.1, pyrH, guaB, BZ16_RS20140, EL213_RS18895